# Cardiolipin Biosynthesis CL(20:3(11Z,14Z,17Z)/16:1(9Z)/22:5(4Z,7Z,10Z,13Z,16Z)/18:2(9Z,12Z)) (SMP0316297)

Organism: Mus musculus
Category: Metabolite Pathway / Metabolic

## Summary
Cardiolipin (CL) is an important component of the inner mitochondrial membrane where it constitutes about 20% of the total lipid composition. It is essential for the optimal function of numerous enzymes that are involved in mitochondrial energy metabolism (Wikipedia). Cardiolipin biosynthesis occurs mainly in the mitochondria, but there also exists an alternative synthesis route for CDP-diacylglycerol that takes place in the endoplasmic reticulum. This second route may supplement this pathway. All membrane-localized enzymes are coloured dark green in the image. First, dihydroxyacetone phosphate (or glycerone phosphate) from glycolysis is used by the cytosolic enzyme glycerol-3-phosphate dehydrogenase [NAD(+)] to synthesize sn-glycerol 3-phosphate. Second, the mitochondrial outer membrane enzyme glycerol-3-phosphate acyltransferase esterifies an acyl-group to the sn-1 position of sn-glycerol 3-phosphate to form 1-acyl-sn-glycerol 3-phosphate (lysophosphatidic acid or LPA). Third, the enzyme 1-acyl-sn-glycerol-3-phosphate acyltransferase converts LPA into phosphatidic acid (PA or 1,2-diacyl-sn-glycerol 3-phosphate) by esterifying an acyl-group to the sn-2 position of the glycerol backbone. PA is then transferred to the inner mitochondrial membrane to continue cardiolipin synthesis. Fourth, magnesium-dependent phosphatidate cytidylyltransferase catalyzes the conversion of PA into CDP-diacylglycerol. Fifth, CDP-diacylglycerol--glycerol-3-phosphate 3-phosphatidyltransferase synthesizes phosphatidylglycerophosphate (PGP). Sixth, phosphatidylglycerophosphatase and protein-tyrosine phosphatase dephosphorylates PGP to form phosphatidylglycerol (PG). Last, cardiolipin synthase catalyzes the synthesis of cardiolipin by transferring a phosphatidyl group from a second CDP-diacylglycerol to PG. It requires a divalent metal cation cofactor.

## Proteins
Glycerol-3-phosphate dehydrogenase [NAD(+)], cytoplasmic (Gpd1, P13707); Glycerol-3-phosphate dehydrogenase [NAD(+)], cytoplasmic (Gpd1, Q5DTS5); 1-Acyl-sn-glycerol-3-phosphate acyltransferase epsilon (Agpat5, Q9D1E8); 1-acyl-sn-glycerol-3-phosphate acyltransferase epsilon (Agpat5, Q8CGN6); Phosphatidate cytidylyltransferase 2 (Cds2, Q99L43); Phosphatidate cytidylyltransferase 2 (Cds2, Q6NSU1); CDP-diacylglycerol--glycerol-3-phosphate 3-phosphatidyltransferase, mitochondrial (Pgs1, Q8BHF7); CDP-diacylglycerol--glycerol-3-phosphate 3-phosphatidyltransferase, mitochondrial (Pgs1, Q8R4R7); Phosphatidylglycerophosphatase and protein-tyrosine phosphatase 1 (Ptpmt1, Q66GT5); Phosphatidylglycerophosphatase and protein-tyrosine phosphatase 1 (Ptpmt1, Q9D622); Glycerol-3-phosphate acyltransferase; Cardiolipin synthase

## Genes in the diagram
Gpam, Crls1

## Metabolites
CDP-DG(22:5(4Z,7Z,10Z,13Z,16Z)/18:2(9Z,12Z)); Coenzyme A; Cytidine monophosphate; Cytidine triphosphate; Dihydroxyacetone phosphate; Eicosatrienoyl-CoA; Glycerol 3-phosphate; Hydrogen Ion; NAD; NADH; Palmitoleyl-CoA; PG(16:0/16:0); Phosphate; Pyrophosphate; Water

## Reactions among these elements
1. Dihydroxyacetone phosphate + NADH => Glycerol 3-phosphate + NAD; catalysed by Glycerol-3-phosphate dehydrogenase [NAD(+)], cytoplasmic (Gpd1)

## References
PMID 3027100, PMID 3755721, PMID 3015943, PMID 1721057, PMID 16682971, PMID 16141072